One subsystem of AGORA2 Escherichia coli KTE127, a genome-scale metabolic model of Escherichia coli KTE127, version 2.01: 17 reactions and 33 genes.

reaction | equation | compartment | EC | gene rule | PMID
2-Hydroxybutyrate:NAD+ Oxidoreductase | 2-Hydroxybutyrate + Nicotinamide adenine dinucleotide <-> 2-Oxobutanoate + proton + Nicotinamide adenine dinucleotide - reduced | cytosol | 1.1.1.27 | A1YE_RS00845 | -
2-Oxobutanoate formate lyase | 2-Oxobutanoate + Coenzyme A -> Formate + Propanoyl-CoA | cytosol | 2.3.1.54 | (A1YE_RS22910 or A1YE_RS03365 or A1YE_RS16125) or A1YE_RS03365 | -
2-Methylcitrate Synthase | Water + Oxaloacetate + Propanoyl-CoA -> 2-methylcitrate(3-) + Coenzyme A + proton | cytosol | 2.3.3.5 | (A1YE_RS18705 or WP_001285890.1) or A1YE_RS22620 | -
2-methylcitrate dehydratase | 2-methylcitrate(3-) -> (Z)-but-2-ene-1,2,3-tricarboxylate + Water | cytosol | 4.2.1.79 | WP_001275859.1 or A1YE_RS18700 | -
2-methylisocitrate dehydratase | (Z)-but-2-ene-1,2,3-tricarboxylate + Water -> (2S,3R)-3-hydroxybutane-1,2,3-tricarboxylate | cytosol | 4.2.1.99 | - | -
methylisocitrate lyase | (2S,3R)-3-hydroxybutane-1,2,3-tricarboxylate <-> Pyruvate + Succinate | cytosol | 4.1.3.30 | A1YE_RS18710 or WP_000052176.1 | -
Malonyl CoA pyruvate carboxytransferase | Malonyl-CoA + Pyruvate <-> Acetyl-CoA + Oxaloacetate | cytosol | - | A1YE_RS21475 | -
S 2 Methyl 3 oxopropanoyl CoA pyruvate carboxyltransferase | (S)-methylmalonyl-CoA(5-) + Pyruvate <-> Oxaloacetate + Propanoyl-CoA | cytosol | - | A1YE_RS21475 | -
Propanoyl-CoA:acetyl-CoA C-acyltransferase | choloyl-CoA(4-) + Propanoyl-CoA <-> 3alpha,7alpha,12alpha-trihydroxy-24-oxo-5beta-cholestan-26-oyl-CoA(4-) + Coenzyme A | cytosol | - | A1YE_RS18660 or WP_001445686.1 | -
Phosphate acetyltransferase | hydrogenphosphate + Propanoyl-CoA -> Coenzyme A + Propanoyl phosphate | cytosol | 2.3.1.8 | A1YE_RS07865 or WP_000582992.1 or WP_000086716.1 | -
Propionate kinase | ADP + Propanoyl phosphate <-> ATP + Propionate | cytosol | 2.7.2.1 | (WP_000095707.1 or A1YE_RS07870 or A1YE_RS03360) or (WP_001297162.1 or A1YE_RS03360) or (WP_001297162.1 or A1YE_RS03360) | -
Acetate Coenzyme A Ligase (ADP-Forming) | ATP + Coenzyme A + Propionate -> ADP + hydrogenphosphate + Propanoyl-CoA | cytosol | 6.2.1.13 | (A1YE_RS22310 or WP_000078200.1) and (WP_000010251.1 or A1YE_RS18695) | -
Acetyl Coenzyme A Synthase (Propionate) | ATP + Coenzyme A + Propionate -> AMP + Propanoyl-CoA + Diphosphate | cytosol | 6.2.1.17 | A1YE_RS18695 or WP_000010251.1 | -
3-Hydroxypropionate Dehydrogenase | 3-hydroxypropionate + Nicotinamide adenine dinucleotide <-> proton + 3-oxopropanoate + Nicotinamide adenine dinucleotide - reduced | cytosol | 1.1.1.59 | A1YE_RS12300 | -
3-Oxopropanoate:NADP+ oxidoreductase (decarboxylating, CoA-acetylating) | Coenzyme A + 3-oxopropanoate + Nicotinamide adenine dinucleotide phosphate <-> proton + Malonyl-CoA + Nicotinamide adenine dinucleotide phosphate - reduced | cytosol | - | WP_001289182.1 or WP_000799946.1 or A1YE_RS01905 | -
Acetoacetyl Coenzyme A:Acetate Coa-Transferase | Acetoacetate + ATP + Coenzyme A -> Acetoacetyl-CoA + AMP + Diphosphate | cytosol | 6.2.1.16 | unknown gene and (WP_001295492.1 or A1YE_RS11150) | -
Methylmalonyl-CoA mutase | Succinyl-CoA <-> (R)-methylmalonyl-CoA(5-) | cytosol | 5.4.99.2 | WP_000073260.1 or A1YE_RS04885 | -

Genes: A1YE_RS00845, A1YE_RS12300, WP_001295492.1, A1YE_RS11150, A1YE_RS22310, WP_000078200.1, WP_000010251.1, A1YE_RS18695, A1YE_RS21475, WP_001275859.1, A1YE_RS18700, A1YE_RS18710, WP_000052176.1, A1YE_RS18705, WP_001285890.1, A1YE_RS22620, WP_000073260.1, A1YE_RS04885, WP_001289182.1, WP_000799946.1, A1YE_RS01905, A1YE_RS22910, A1YE_RS03365, A1YE_RS16125, WP_000095707.1, A1YE_RS07870, A1YE_RS03360, WP_001297162.1, A1YE_RS18660, WP_001445686.1, A1YE_RS07865, WP_000582992.1, WP_000086716.1

Subsystem: Propanoate metabolism